E. coli iJR904 (bioasp/meneco-pp): Transport, Outer Membrane
Organism: an organism or community that the file does not name
28 reactions.
The model file names no subsystems; reactions are grouped by the subsystem or pathway that their identifiers have in BiGG, VMH, KEGG or MetaCyc, so a group may be only a fragment of its pathway.

1. 1,4-alpha-D-glucan transport via diffusion (extracellular to periplasm) irreversible (14GLUCANtexi), EC 2.4.1.161
   1,4-alpha-D-glucan [extraorganism] -> 1,4-alpha-D-glucan [periplasm]

2. N-acetylneuraminate transport via diffusion (extracellular to periplasm) (ACNAMtex)
   N-Acetylneuraminate [extraorganism] <-> N-Acetylneuraminate [periplasm]

3. Adenosylcobalimin transport via ton system (extermal) (ADOCBLtonex)
   Adenosylcobalamin [extraorganism] + H+ [periplasm] -> H+ [cytosol] + Adenosylcobalamin [periplasm]

4. Aerobactin secretion (to extracellular) (ARBTNtex)
   Aerobactin minus Fe3 [periplasm] + H+ [periplasm] -> H+ [cytosol] + Aerobactin minus Fe3 [extraorganism]

5. Cobinamide transport via ton system (extermal) (CBItonex)
   Cobinamide [extraorganism] + H+ [periplasm] -> H+ [cytosol] + Cobinamide [periplasm]

6. Coprogen transport via ton system (extracellular) (CPGNtonex)
   Coprogen [extraorganism] + H+ [periplasm] -> H+ [cytosol] + Coprogen [periplasm]

7. Deoxyadenosine transport via diffusion (extracellular to periplasm) (DADNtex)
   dad-2 [extraorganism] <-> dad-2 [periplasm]

8. Ferric 2,3-dihydroxybenzoylserine transport via ton system (extracellular) (FE3DHBZStonex)
   Ferric 2,3-dihydroxybenzoylserine [extraorganism] + H+ [periplasm] -> H+ [cytosol] + Ferric 2,3-dihydroxybenzoylserine [periplasm]

9. Ferrichrome transport via ton system (extracellular) (FECRMtonex)
   Ferrichrome [extraorganism] + H+ [periplasm] -> H+ [cytosol] + Ferrichrome [periplasm]

10. Fe-enterobactin transport via ton system (extracellular) (FEENTERtonex)
   Fe-enterobactin [extraorganism] + H+ [periplasm] -> H+ [cytosol] + Fe-enterobactin [periplasm]

11. Ferroxamine transport via ton system (extracellular) (FEOXAMtonex)
   Generic ferrioxamine-Fe-III [extraorganism] + H+ [periplasm] -> Generic ferrioxamine-Fe-III [periplasm] + H+ [cytosol]

12. Fusidic acid transport via TolC system (FUSAtpp)
   Fusidic acid [periplasm] + H+ [periplasm] -> Fusidic acid [extraorganism] + H+ [cytosol]

13. Hexadecanoate transport via facilitated irreversible diffusion (extracellular to periplasm) (HDCAtexi)
   Hexadecanoate (n-C16:0) [extraorganism] -> Hexadecanoate (n-C16:0) [periplasm]

14. Inosine transport via diffusion (extracellular to periplasm) (INStex)
   Inosine [extraorganism] <-> Inosine [periplasm]

15. Maltohexaose transport via diffusion (extracellular to periplasm) irreversible (MALTHXtexi)
   Maltohexaose [extraorganism] -> Maltohexaose [periplasm]

16. MaltopentaoseMaltotriose transport via diffusion (extracellular to periplasm) irreversible (MALTPTtexi)
   Maltopentaose [extraorganism] -> Maltopentaose [periplasm]

17. Maltotriose transport via diffusion (extracellular to periplasm) irreversible (MALTTRtexi)
   Maltotriose C18H32O16 [extraorganism] -> Maltotriose C18H32O16 [periplasm]

18. MaltotetraoseMaltotriose transport via diffusion (extracellular to periplasm) irreversible (MALTTTRtexi)
   Maltotetraose [extraorganism] -> Maltotetraose [periplasm]

19. Myo-inositol phosphate transport via diffusion (extracellular to periplasm) (MINOHPtexi)
   Myo-Inositol hexakisphosphate [extraorganism] -> Myo-Inositol hexakisphosphate [periplasm]

20. Octadecenoate (n-C18:1) transport via facilitated irreversible diffusion (extracellular to periplasm) (OCDCEAtexi)
   Octadecenoate (n-C18:1) [extraorganism] -> Octadecenoate (n-C18:1) [periplasm]

21. Protoheme transport irreversible out via diffusion (periplasm to extracellular) (PHEMEtiex)
   Protoheme C34H30FeN4O4 [periplasm] -> Protoheme C34H30FeN4O4 [extraorganism]

22. Tetradecenoate transport via facilitated irreversible diffusion (extracellular to periplasm) (TTDCEAtexi)
   Tetradecenoate (n-C14:1) [extraorganism] -> Tetradecenoate (n-C14:1) [periplasm]

23. Tetracycline transport via TolC system (TTRCYCtpp)
   H+ [periplasm] + Tetracycline [periplasm] -> Tetracycline [extraorganism] + H+ [cytosol]

24. Uridine transport via diffusion (extracellular to periplasm) (URItex)
   Uridine [extraorganism] <-> Uridine [periplasm]

25. Novobiocin transport via diffusion (extracellular to periplasm) (NOVBCNtex)
   Novobiocin [extraorganism] <-> Novobiocin [periplasm]

26. Novobiocin transport via TolC system (NOVBCNtpp)
   H+ [periplasm] + Novobiocin [periplasm] -> H+ [cytosol] + Novobiocin [extraorganism]

27. Rifampin transport via diffusion (extracellular to periplasm) (RFAMPtex)
   Rifampin [extraorganism] <-> Rifampin [periplasm]

28. Rifampin transport via TolC system (RFAMPtpp)
   H+ [periplasm] + Rifampin [periplasm] -> H+ [cytosol] + Rifampin [extraorganism]